Biosynthesis of secondary metabolites - Pseudomonadaceae bacterium T75 (part 1 of 3)
KEGG pathway pbau01110
Organism: Pseudomonadaceae bacterium T75 (Prokaryotes > Bacteria > other Gammaproteobacteria > unclassified Pseudomonadaceae)
The steps and any description are KEGG's general ones. This genome's genes are matched to them by orthology.
Class: Pathway map

Valine/isoleucine biosynthesis, pyruvate => valine / 2-oxobutanoate => isoleucine (module M00019, complete in this genome):
(1) Pyruvate <=> (S)-2-Acetolactate. (S)-2-Acetolactate + CO2 <=> 2 Pyruvate (R00226, EC 2.2.1.6). Catalysed by acetolactate synthase I/II/III large subunit: OS670_08095, OS670_20340; acetolactate synthase I/III small subunit: ilvN (OS670_08090).
(2) (S)-2-Acetolactate <=> 3-Hydroxy-3-methyl-2-oxobutanoic acid (R05071, EC 1.1.1.86). Catalysed by ketol-acid reductoisomerase: ilvC (OS670_08085).
(3) 3-Hydroxy-3-methyl-2-oxobutanoic acid <=> (R)-2,3-Dihydroxy-3-methylbutanoate. (R)-2,3-Dihydroxy-3-methylbutanoate + NADP+ <=> 3-Hydroxy-3-methyl-2-oxobutanoic acid + NADPH + H+ (R04440, EC 1.1.1.86). Catalysed by ketol-acid reductoisomerase: ilvC.
Alternative to steps 2-3: (S)-2-Acetolactate => (R)-2,3-Dihydroxy-3-methylbutanoate. (R)-2,3-Dihydroxy-3-methylbutanoate + NADP+ <=> (S)-2-Acetolactate + NADPH + H+ (R04439, EC 1.1.1.86). Catalysed by ketol-acid reductoisomerase: ilvC.
(4) (R)-2,3-Dihydroxy-3-methylbutanoate <=> 3-Methyl-2-oxobutanoic acid. (R)-2,3-Dihydroxy-3-methylbutanoate <=> 3-Methyl-2-oxobutanoic acid + H2O (R04441, EC 4.2.1.9). Catalysed by dihydroxy-acid dehydratase: ilvD (OS670_11205).
(5) 3-Methyl-2-oxobutanoic acid <=> L-Valine. L-Valine + 2-Oxoglutarate <=> 3-Methyl-2-oxobutanoic acid + L-Glutamate (R01214, EC 2.6.1.42). Catalysed by branched-chain amino acid aminotransferase: OS670_10485.
(6) New starting compound: 2-Oxobutanoate <=> (S)-2-Aceto-2-hydroxybutanoate. Pyruvate + 2-Oxobutanoate <=> (S)-2-Aceto-2-hydroxybutanoate + CO2 (R08648, EC 2.2.1.6). Catalysed by acetolactate synthase I/II/III large subunit: OS670_08095, OS670_20340; acetolactate synthase I/III small subunit: ilvN.
(7) (S)-2-Aceto-2-hydroxybutanoate <=> (R)-3-Hydroxy-3-methyl-2-oxopentanoate (R05069, EC 1.1.1.86). Catalysed by ketol-acid reductoisomerase: ilvC.
(8) (R)-3-Hydroxy-3-methyl-2-oxopentanoate <=> (R)-2,3-Dihydroxy-3-methylpentanoate. (R)-2,3-Dihydroxy-3-methylpentanoate + NADP+ <=> (R)-3-Hydroxy-3-methyl-2-oxopentanoate + NADPH + H+ (R05068, EC 1.1.1.86). Catalysed by ketol-acid reductoisomerase: ilvC.
(9) (R)-2,3-Dihydroxy-3-methylpentanoate <=> (S)-3-Methyl-2-oxopentanoic acid. (R)-2,3-Dihydroxy-3-methylpentanoate <=> (S)-3-Methyl-2-oxopentanoic acid + H2O (R05070, EC 4.2.1.9). Catalysed by dihydroxy-acid dehydratase: ilvD.
(10) (S)-3-Methyl-2-oxopentanoic acid <=> L-Isoleucine. L-Isoleucine + 2-Oxoglutarate <=> (S)-3-Methyl-2-oxopentanoic acid + L-Glutamate (R02199, EC 2.6.1.42). Catalysed by branched-chain amino acid aminotransferase: OS670_10485.

Histidine biosynthesis, PRPP => histidine (module M00026, complete in this genome):
(1) 5-Phospho-alpha-D-ribose 1-diphosphate <=> 1-(5-Phospho-D-ribosyl)-ATP. 1-(5-Phospho-D-ribosyl)-ATP + Diphosphate <=> ATP + 5-Phospho-alpha-D-ribose 1-diphosphate (R01071, EC 2.4.2.17). Catalysed by ATP phosphoribosyltransferase: hisG (OS670_08690); ATP phosphoribosyltransferase regulatory subunit: OS670_16700.
(2) 1-(5-Phospho-D-ribosyl)-ATP <=> Phosphoribosyl-AMP. 1-(5-Phospho-D-ribosyl)-ATP + H2O <=> Phosphoribosyl-AMP + Diphosphate (R04035, EC 3.6.1.31). Catalysed by phosphoribosyl-ATP pyrophosphohydrolase: OS670_14350.
(3) Phosphoribosyl-AMP <=> 5-(5-Phospho-D-ribosylaminoformimino)-1-(5-phosphoribosyl)-imidazole-4-carboxamide. Phosphoribosyl-AMP + H2O <=> 5-(5-Phospho-D-ribosylaminoformimino)-1-(5-phosphoribosyl)-imidazole-4-carboxamide (R04037, EC 3.5.4.19). Catalysed by phosphoribosyl-AMP cyclohydrolase: hisI (OS670_14355).
(4) 5-(5-Phospho-D-ribosylaminoformimino)-1-(5-phosphoribosyl)-imidazole-4-carboxamide <=> N-(5'-Phospho-D-1'-ribulosylformimino)-5-amino-1-(5''-phospho-D-ribosyl)-4-imidazolecarboxamide (R04640, EC 5.3.1.16). Catalysed by phosphoribosylformimino-5-aminoimidazole carboxamide ribotide isomerase: hisA (OS670_13985).
(5) N-(5'-Phospho-D-1'-ribulosylformimino)-5-amino-1-(5''-phospho-D-ribosyl)-4-imidazolecarboxamide <=> D-erythro-1-(Imidazol-4-yl)glycerol 3-phosphate. N-(5'-Phospho-D-1'-ribulosylformimino)-5-amino-1-(5''-phospho-D-ribosyl)-4-imidazolecarboxamide + L-Glutamine <=> D-erythro-1-(Imidazol-4-yl)glycerol 3-phosphate + 1-(5'-Phosphoribosyl)-5-amino-4-imidazolecarboxamide + L-Glutamate (R04558, EC 4.3.2.10). Catalysed by imidazole glycerol-phosphate synthase subunit HisF: hisF (OS670_13990); imidazole glycerol-phosphate synthase subunit HisH: hisH (OS670_13975).
(6) D-erythro-1-(Imidazol-4-yl)glycerol 3-phosphate <=> 3-(Imidazol-4-yl)-2-oxopropyl phosphate. D-erythro-1-(Imidazol-4-yl)glycerol 3-phosphate <=> 3-(Imidazol-4-yl)-2-oxopropyl phosphate + H2O (R03457, EC 4.2.1.19). Catalysed by imidazoleglycerol-phosphate dehydratase: hisB (OS670_13970).
(7) 3-(Imidazol-4-yl)-2-oxopropyl phosphate <=> L-Histidinol phosphate. L-Histidinol phosphate + 2-Oxoglutarate <=> 3-(Imidazol-4-yl)-2-oxopropyl phosphate + L-Glutamate (R03243, EC 2.6.1.9). Catalysed by histidinol-phosphate aminotransferase: hisC (OS670_04065), hisC (OS670_08680).
(8) L-Histidinol phosphate <=> L-Histidinol. L-Histidinol phosphate + H2O <=> L-Histidinol + Orthophosphate (R03013, EC 3.1.3.15). Catalysed by histidinol-phosphatase: OS670_14585.
(9) L-Histidinol <=> L-Histidinal. L-Histidinol + NAD+ <=> L-Histidinal + NADH + H+ (R03012, EC 1.1.1.23). Catalysed by histidinol dehydrogenase: hisD (OS670_08685).
(10) L-Histidinal <=> L-Histidine. L-Histidinal + H2O + NAD+ <=> L-Histidine + NADH + H+ (R01163, EC 1.1.1.23). Catalysed by histidinol dehydrogenase: hisD.

Heme biosynthesis, plants and bacteria, glutamate => heme (module M00121, complete in this genome):
(1) L-Glutamate <=> L-Glutamyl-tRNA(Glu). tRNA(Glu) + L-Glutamate + ATP <=> L-Glutamyl-tRNA(Glu) + Diphosphate + AMP (R05578, EC 6.1.1.17). Catalysed by glutamyl-tRNA synthetase: gltX (OS670_00720).
(2) L-Glutamyl-tRNA(Glu) <=> (S)-4-Amino-5-oxopentanoate. L-Glutamyl-tRNA(Glu) + NADPH + H+ <=> (S)-4-Amino-5-oxopentanoate + tRNA(Glu) + NADP+ (R04109, EC 1.2.1.70). Catalysed by glutamyl-tRNA reductase: hemA (OS670_17830).
(3) (S)-4-Amino-5-oxopentanoate <=> 5-Aminolevulinate. 5-Aminolevulinate <=> (S)-4-Amino-5-oxopentanoate (R02272, EC 5.4.3.8). Catalysed by glutamate-1-semialdehyde 2,1-aminomutase: hemL (OS670_10520).
(4) 5-Aminolevulinate <=> Porphobilinogen. 2 5-Aminolevulinate <=> Porphobilinogen + 2 H2O (R00036, EC 4.2.1.24). Catalysed by porphobilinogen synthase: hemB (OS670_10015).
(5) Porphobilinogen <=> Hydroxymethylbilane. 4 Porphobilinogen + H2O <=> Hydroxymethylbilane + 4 Ammonia (R00084, EC 2.5.1.61). Catalysed by hydroxymethylbilane synthase: hemC (OS670_10090).
(6) Hydroxymethylbilane <=> Uroporphyrinogen III. Hydroxymethylbilane <=> Uroporphyrinogen III + H2O (R03165, EC 4.2.1.75). Catalysed by uroporphyrinogen-III synthase: OS670_10085.
(7) Uroporphyrinogen III <=> Coproporphyrinogen III. Uroporphyrinogen III <=> Coproporphyrinogen III + 4 CO2 (R03197, EC 4.1.1.37). Catalysed by uroporphyrinogen decarboxylase: hemE (OS670_09890).
(8) Coproporphyrinogen III <=> Protoporphyrinogen IX. Coproporphyrinogen III + Oxygen <=> Protoporphyrinogen IX + 2 CO2 + 2 H2O (R03220, EC 1.3.3.3). Catalysed by coproporphyrinogen III oxidase: hemF (OS670_12565). Alternatively: Coproporphyrinogen III + 2 S-Adenosyl-L-methionine <=> Protoporphyrinogen IX + 2 CO2 + 2 L-Methionine + 2 5'-Deoxyadenosine (R06895, EC 1.3.98.3). Catalysed by oxygen-independent coproporphyrinogen III oxidase: hemN (OS670_02890), hemN (OS670_04825).
(9) Protoporphyrinogen IX => Protoporphyrin. Protoporphyrinogen IX + 3 Acceptor <=> Protoporphyrin + 3 Reduced acceptor (R12605, EC 1.3.99.-). Catalysed by protoporphyrinogen IX oxidase: OS670_01725, hemJ (OS670_09600).
(10) Protoporphyrin <=> Heme. Protoporphyrin + Fe2+ <=> Heme + 2 H+ (R00310, EC 4.98.1.1). Catalysed by protoporphyrin/coproporphyrin ferrochelatase: hemH (OS670_02900).

Riboflavin biosynthesis, plants and bacteria, GTP => riboflavin/FMN/FAD (module M00125, complete in this genome):
(1) GTP <=> 2,5-Diamino-6-(5-phospho-D-ribosylamino)pyrimidin-4(3H)-one. GTP + 4 H2O <=> Formate + 2,5-Diamino-6-(5-phospho-D-ribosylamino)pyrimidin-4(3H)-one + 2 Orthophosphate (R00425, EC 3.5.4.25). Catalysed by GTP cyclohydrolase II: ribA (OS670_16465); 3,4-dihydroxy 2-butanone 4-phosphate synthase / GTP cyclohydrolase II: ribBA (OS670_16435).
(2) 2,5-Diamino-6-(5-phospho-D-ribosylamino)pyrimidin-4(3H)-one <=> 5-Amino-6-(5'-phosphoribosylamino)uracil. 2,5-Diamino-6-(5-phospho-D-ribosylamino)pyrimidin-4(3H)-one + H2O <=> 5-Amino-6-(5'-phosphoribosylamino)uracil + Ammonia (R03459, EC 3.5.4.26). Catalysed by diaminohydroxyphosphoribosylaminopyrimidine deaminase / 5-amino-6-(5-phosphoribosylamino)uracil reductase: ribD (OS670_16425).
(3) 5-Amino-6-(5'-phosphoribosylamino)uracil <=> 5-Amino-6-(5'-phospho-D-ribitylamino)uracil. 5-Amino-6-(5'-phospho-D-ribitylamino)uracil + NADP+ <=> 5-Amino-6-(5'-phosphoribosylamino)uracil + NADPH + H+ (R03458, EC 1.1.1.193). Catalysed by diaminohydroxyphosphoribosylaminopyrimidine deaminase / 5-amino-6-(5-phosphoribosylamino)uracil reductase: ribD.
(4) 5-Amino-6-(5'-phospho-D-ribitylamino)uracil <=> 5-Amino-6-(1-D-ribitylamino)uracil. 5-Amino-6-(5'-phospho-D-ribitylamino)uracil + H2O <=> 5-Amino-6-(1-D-ribitylamino)uracil + Orthophosphate (R07280, EC 3.1.3.104). Catalysed by FMN hydrolase / 5-amino-6-(5-phospho-D-ribitylamino)uracil phosphatase: OS670_10175.
(5) New starting compound: D-Ribulose 5-phosphate <=> L-3,4-Dihydroxybutan-2-one 4-phosphate. D-Ribulose 5-phosphate <=> L-3,4-Dihydroxybutan-2-one 4-phosphate + Formate (R07281, EC 4.1.99.12). Catalysed by 3,4-dihydroxy 2-butanone 4-phosphate synthase / GTP cyclohydrolase II: ribBA.
(6) 5-Amino-6-(1-D-ribitylamino)uracil + L-3,4-Dihydroxybutan-2-one 4-phosphate <=> 6,7-Dimethyl-8-(D-ribityl)lumazine. 5-Amino-6-(1-D-ribitylamino)uracil + L-3,4-Dihydroxybutan-2-one 4-phosphate <=> 6,7-Dimethyl-8-(D-ribityl)lumazine + 2 H2O + Orthophosphate (R04457, EC 2.5.1.78). Catalysed by 6,7-dimethyl-8-ribityllumazine synthase: ribE (OS670_16440).
(7) 6,7-Dimethyl-8-(D-ribityl)lumazine <=> Riboflavin. 2 6,7-Dimethyl-8-(D-ribityl)lumazine <=> Riboflavin + 5-Amino-6-(1-D-ribitylamino)uracil (R00066, EC 2.5.1.9). Catalysed by riboflavin synthase: OS670_16430.
(8) Riboflavin <=> FMN. ATP + Riboflavin <=> ADP + FMN (R00549, EC 2.7.1.26). Catalysed by riboflavin kinase / FMN adenylyltransferase: ribF (OS670_15925).
(9) FMN <=> FAD. ATP + FMN <=> Diphosphate + FAD (R00161, EC 2.7.7.2). Catalysed by riboflavin kinase / FMN adenylyltransferase: ribF.

Ubiquinone biosynthesis, prokaryotes, chorismate (+ polyprenyl-PP) => ubiquinol (module M00117, complete in this genome):
(1) Chorismate <=> 4-Hydroxybenzoate. 4-Hydroxybenzoate + Pyruvate <=> Chorismate (R01302, EC 4.1.3.40). Catalysed by chorismate lyase: OS670_14700.
(2) 4-Hydroxybenzoate + all-trans-Polyprenyl diphosphate <=> 4-Hydroxy-3-polyprenylbenzoate. all-trans-Polyprenyl diphosphate + 4-Hydroxybenzoate <=> 4-Hydroxy-3-polyprenylbenzoate + Diphosphate (R05000, EC 2.5.1.39). Catalysed by 4-hydroxybenzoate polyprenyltransferase: ubiA (OS670_14695).
(3) 4-Hydroxy-3-polyprenylbenzoate <=> 2-Polyprenylphenol. 2-Polyprenylphenol + CO2 <=> 4-Hydroxy-3-polyprenylbenzoate (R04985, EC 4.1.1.98). Catalysed by 4-hydroxy-3-polyprenylbenzoate decarboxylase: ubiD (OS670_09985); flavin prenyltransferase: ubiX (OS670_16640).
(4) 2-Polyprenylphenol <=> 2-Polyprenyl-6-hydroxyphenol. 2-Polyprenylphenol + NADPH + H+ + Oxygen <=> 2-Polyprenyl-6-hydroxyphenol + NADP+ + H2O (R08768, EC 1.14.13.240). Catalysed by 2-polyprenylphenol 6-hydroxylase: OS670_14100.
(5) 2-Polyprenyl-6-hydroxyphenol <=> 2-Polyprenyl-6-methoxyphenol. 2-Polyprenyl-6-hydroxyphenol + S-Adenosyl-L-methionine <=> 2-Polyprenyl-6-methoxyphenol + S-Adenosyl-L-homocysteine (R08769, EC 2.1.1.222). Catalysed by 2-polyprenyl-6-hydroxyphenyl methylase / 3-demethylubiquinone-9 3-methyltransferase: ubiG (OS670_04875).
(6) 2-Polyprenyl-6-methoxyphenol <=> 2-Methoxy-6-all-trans-polyprenyl-1,4-benzoquinol. 2-Polyprenyl-6-methoxyphenol + Oxygen <=> 2-Methoxy-6-all-trans-polyprenyl-1,4-benzoquinol + H2O (R12658, EC 1.14.13.-). Catalysed by 2-octaprenyl-6-methoxyphenol hydroxylase: ubiH (OS670_14090).
(7) 2-Methoxy-6-all-trans-polyprenyl-1,4-benzoquinol <=> 5-Methoxy-2-methyl-3-(all-trans-polyprenyl)benzene-1,4-diol. S-Adenosyl-L-methionine + 2-Methoxy-6-all-trans-polyprenyl-1,4-benzoquinol <=> S-Adenosyl-L-homocysteine + 5-Methoxy-2-methyl-3-(all-trans-polyprenyl)benzene-1,4-diol (R09737, EC 2.1.1.201). Catalysed by demethylmenaquinone methyltransferase / 2-methoxy-6-polyprenyl-1,4-benzoquinol methylase: ubiE (OS670_14370).
(8) 5-Methoxy-2-methyl-3-(all-trans-polyprenyl)benzene-1,4-diol <=> 3-Demethylubiquinol. 5-Methoxy-2-methyl-3-(all-trans-polyprenyl)benzene-1,4-diol + Reduced acceptor + Oxygen <=> 3-Demethylubiquinol + Acceptor + H2O (R12067, EC 1.14.99.60). Catalysed by 3-demethoxyubiquinol 3-hydroxylase: coq7 (OS670_09625).
(9) 3-Demethylubiquinol <=> Ubiquinol. S-Adenosyl-L-methionine + 3-Demethylubiquinol <=> S-Adenosyl-L-homocysteine + Ubiquinol (R12657, EC 2.1.1.64). Catalysed by 2-polyprenyl-6-hydroxyphenyl methylase / 3-demethylubiquinone-9 3-methyltransferase: ubiG.

C5 isoprenoid biosynthesis, non-mevalonate pathway (module M00096, complete in this genome):
(1) D-Glyceraldehyde 3-phosphate + Pyruvate <=> 1-Deoxy-D-xylulose 5-phosphate. Pyruvate + D-Glyceraldehyde 3-phosphate <=> 1-Deoxy-D-xylulose 5-phosphate + CO2 (R05636, EC 2.2.1.7). Catalysed by 1-deoxy-D-xylulose-5-phosphate synthase: dxs (OS670_16510).
(2) 1-Deoxy-D-xylulose 5-phosphate <=> 2-C-Methyl-D-erythritol 4-phosphate. 2-C-Methyl-D-erythritol 4-phosphate + NADP+ <=> 1-Deoxy-D-xylulose 5-phosphate + NADPH + H+ (R05688, EC 1.1.1.267). Catalysed by 1-deoxy-D-xylulose-5-phosphate reductoisomerase: ispC (OS670_18570).
(3) 2-C-Methyl-D-erythritol 4-phosphate <=> 4-(Cytidine 5'-diphospho)-2-C-methyl-D-erythritol. 2-C-Methyl-D-erythritol 4-phosphate + CTP <=> 4-(Cytidine 5'-diphospho)-2-C-methyl-D-erythritol + Diphosphate (R05633, EC 2.7.7.60). Catalysed by 2-C-methyl-D-erythritol 4-phosphate cytidylyltransferase: ispD (OS670_18650).
(4) 4-(Cytidine 5'-diphospho)-2-C-methyl-D-erythritol <=> 2-Phospho-4-(cytidine 5'-diphospho)-2-C-methyl-D-erythritol. 4-(Cytidine 5'-diphospho)-2-C-methyl-D-erythritol + ATP <=> 2-Phospho-4-(cytidine 5'-diphospho)-2-C-methyl-D-erythritol + ADP (R05634, EC 2.7.1.148). Catalysed by 4-diphosphocytidyl-2-C-methyl-D-erythritol kinase: ispE (OS670_17815).
(5) 2-Phospho-4-(cytidine 5'-diphospho)-2-C-methyl-D-erythritol <=> 2-C-Methyl-D-erythritol 2,4-cyclodiphosphate. 2-Phospho-4-(cytidine 5'-diphospho)-2-C-methyl-D-erythritol <=> 2-C-Methyl-D-erythritol 2,4-cyclodiphosphate + CMP (R05637, EC 4.6.1.12). Catalysed by 2-C-methyl-D-erythritol 2,4-cyclodiphosphate synthase: ispF (OS670_18685).
(6) 2-C-Methyl-D-erythritol 2,4-cyclodiphosphate <=> 1-Hydroxy-2-methyl-2-butenyl 4-diphosphate. 2-C-Methyl-D-erythritol 2,4-cyclodiphosphate + 2 Reduced ferredoxin <=> 1-Hydroxy-2-methyl-2-butenyl 4-diphosphate + H2O + 2 Oxidized ferredoxin (R08689, EC 1.17.7.1). Catalysed by (E)-4-hydroxy-3-methylbut-2-enyl-diphosphate synthase: ispG (OS670_19585). Alternatively: 1-Hydroxy-2-methyl-2-butenyl 4-diphosphate + H2O + Oxidized flavodoxin <=> 2-C-Methyl-D-erythritol 2,4-cyclodiphosphate + Reduced flavodoxin (R10859, EC 1.17.7.3). Catalysed by (E)-4-hydroxy-3-methylbut-2-enyl-diphosphate synthase: ispG.
(7) 1-Hydroxy-2-methyl-2-butenyl 4-diphosphate <=> Isopentenyl diphosphate. 1-Hydroxy-2-methyl-2-butenyl 4-diphosphate + 2 Reduced ferredoxin + 2 H+ <=> Isopentenyl diphosphate + 2 Oxidized ferredoxin + H2O (R05884, EC 1.17.7.4). Catalysed by 4-hydroxy-3-methylbut-2-en-1-yl diphosphate reductase: ispH (OS670_15945).
(8) Isopentenyl diphosphate <=> Dimethylallyl diphosphate (R01123, EC 5.3.3.2). Catalysed by isopentenyl-diphosphate Delta-isomerase: fni (OS670_10570).

Siroheme biosynthesis, glutamyl-tRNA => siroheme (module M00846, complete in this genome):
(1) L-Glutamyl-tRNA(Glu) <=> (S)-4-Amino-5-oxopentanoate. Reaction R04109 (hemA), as in step 2 of module M00121.
(2) (S)-4-Amino-5-oxopentanoate <=> 5-Aminolevulinate. Reaction R02272 (hemL), as in step 3 of module M00121.
(3) 5-Aminolevulinate <=> Porphobilinogen. Reaction R00036 (hemB), as in step 4 of module M00121.
(4) Porphobilinogen <=> Hydroxymethylbilane. Reaction R00084 (hemC), as in step 5 of module M00121.
(5) Hydroxymethylbilane <=> Uroporphyrinogen III. Reaction R03165 (OS670_10085), as in step 6 of module M00121.
(6) Uroporphyrinogen III <=> Precorrin 2. 2 S-Adenosyl-L-methionine + Uroporphyrinogen III <=> 2 S-Adenosyl-L-homocysteine + Precorrin 2 (R03194, EC 2.1.1.107). Catalysed by uroporphyrin-III C-methyltransferase / precorrin-2 dehydrogenase / sirohydrochlorin ferrochelatase: cysG (OS670_04595); uroporphyrin-III C-methyltransferase: cobA (OS670_09420); uroporphyrin-III C-methyltransferase: OS670_10080.
(7) Precorrin 2 <=> Sirohydrochlorin. Precorrin 2 + NAD+ <=> Sirohydrochlorin + NADH + H+ (R03947, EC 1.3.1.76). Catalysed by uroporphyrin-III C-methyltransferase / precorrin-2 dehydrogenase / sirohydrochlorin ferrochelatase: cysG.
(8) Sirohydrochlorin <=> Siroheme. Siroheme + 2 H+ <=> Fe2+ + Sirohydrochlorin (R02864, EC 4.99.1.4). Catalysed by uroporphyrin-III C-methyltransferase / precorrin-2 dehydrogenase / sirohydrochlorin ferrochelatase: cysG.

Ubiquinone biosynthesis, O2-independent, prokaryotes, chorismate (+ polyprenyl-PP) => ubiquinol (module M00989, complete in this genome):
(1) Chorismate <=> 4-Hydroxybenzoate. Reaction R01302 (OS670_14700), as in step 1 of module M00117.
(2) 4-Hydroxybenzoate + all-trans-Polyprenyl diphosphate <=> 4-Hydroxy-3-polyprenylbenzoate. Reaction R05000 (ubiA), as in step 2 of module M00117.
(3) 4-Hydroxy-3-polyprenylbenzoate <=> 2-Polyprenylphenol. Reaction R04985 (ubiD, ubiX), as in step 3 of module M00117.
(4) 2-Polyprenylphenol <=> 2-Polyprenyl-6-hydroxyphenol. 2-Polyprenylphenol + Prephenate + Acceptor <=> 2-Polyprenyl-6-hydroxyphenol + Phenylpyruvate + CO2 + Reduced acceptor (R13439, EC 1.97.1.15). Catalysed by 2-(all-trans-polyprenyl)phenol 6-hydroxylase (prephenate) UbiU: OS670_16795; 2-(all-trans-polyprenyl)phenol 6-hydroxylase (prephenate) UbiV: OS670_16800.
(5) 2-Polyprenyl-6-hydroxyphenol <=> 2-Polyprenyl-6-methoxyphenol. Reaction R08769 (ubiG), as in step 5 of module M00117.
(6) 2-Polyprenyl-6-methoxyphenol <=> 2-Methoxy-6-all-trans-polyprenyl-1,4-benzoquinol. 2-Polyprenyl-6-methoxyphenol + Prephenate + Acceptor <=> 2-Methoxy-6-all-trans-polyprenyl-1,4-benzoquinol + Phenylpyruvate + CO2 + Reduced acceptor (R13440, EC 1.97.1.15). Catalysed by 2-(all-trans-polyprenyl)phenol 6-hydroxylase (prephenate) UbiU: OS670_16795; 2-(all-trans-polyprenyl)phenol 6-hydroxylase (prephenate) UbiV: OS670_16800.
(7) 2-Methoxy-6-all-trans-polyprenyl-1,4-benzoquinol <=> 5-Methoxy-2-methyl-3-(all-trans-polyprenyl)benzene-1,4-diol. Reaction R09737 (ubiE), as in step 7 of module M00117.
(8) 5-Methoxy-2-methyl-3-(all-trans-polyprenyl)benzene-1,4-diol <=> 3-Demethylubiquinol. 5-Methoxy-2-methyl-3-(all-trans-polyprenyl)benzene-1,4-diol + Prephenate + Acceptor <=> 3-Demethylubiquinol + Phenylpyruvate + CO2 + Reduced acceptor (R13441, EC 1.97.1.15). Catalysed by 2-(all-trans-polyprenyl)phenol 6-hydroxylase (prephenate) UbiU: OS670_16795; 2-(all-trans-polyprenyl)phenol 6-hydroxylase (prephenate) UbiV: OS670_16800.
(9) 3-Demethylubiquinol <=> Ubiquinol. Reaction R12657 (ubiG), as in step 9 of module M00117.

Shikimate pathway, phosphoenolpyruvate + erythrose-4P => chorismate (module M00022, complete in this genome):
(1) Phosphoenolpyruvate + D-Erythrose 4-phosphate <=> 2-Dehydro-3-deoxy-D-arabino-heptonate 7-phosphate. Phosphoenolpyruvate + D-Erythrose 4-phosphate + H2O <=> 2-Dehydro-3-deoxy-D-arabino-heptonate 7-phosphate + Orthophosphate (R01826, EC 2.5.1.54). Catalysed by 3-deoxy-7-phosphoheptulonate synthase: OS670_04175, OS670_06185, OS670_06260.
(2) 2-Dehydro-3-deoxy-D-arabino-heptonate 7-phosphate <=> 3-Dehydroquinate. 2-Dehydro-3-deoxy-D-arabino-heptonate 7-phosphate <=> 3-Dehydroquinate + Orthophosphate (R03083, EC 4.2.3.4). Catalysed by 3-dehydroquinate synthase: aroB (OS670_09910).
(3) 3-Dehydroquinate <=> 3-Dehydroshikimate. 3-Dehydroquinate <=> 3-Dehydroshikimate + H2O (R03084, EC 4.2.1.10). Catalysed by 3-dehydroquinate dehydratase II: aroQ (OS670_08150).
(4) 3-Dehydroshikimate <=> Shikimate. Shikimate + NADP+ <=> 3-Dehydroshikimate + NADPH + H+ (R02413, EC 1.1.1.25). Catalysed by shikimate dehydrogenase: aroE (OS670_12560).
(5) Shikimate <=> Shikimate 3-phosphate. ATP + Shikimate <=> ADP + Shikimate 3-phosphate (R02412, EC 2.7.1.71). Catalysed by shikimate kinase: aroK (OS670_09915).
(6) Shikimate 3-phosphate <=> 5-O-(1-Carboxyvinyl)-3-phosphoshikimate. Phosphoenolpyruvate + Shikimate 3-phosphate <=> Orthophosphate + 5-O-(1-Carboxyvinyl)-3-phosphoshikimate (R03460, EC 2.5.1.19). Catalysed by cyclohexadieny/prephenate dehydrogenase / 3-phosphoshikimate 1-carboxyvinyltransferase: OS670_04060.
(7) 5-O-(1-Carboxyvinyl)-3-phosphoshikimate <=> Chorismate. 5-O-(1-Carboxyvinyl)-3-phosphoshikimate <=> Chorismate + Orthophosphate (R01714, EC 4.2.3.5). Catalysed by chorismate synthase: aroC (OS670_03995).

Tryptophan biosynthesis, chorismate => tryptophan (module M00023, complete in this genome):
(1) Chorismate <=> Anthranilate. Chorismate + Ammonia <=> Anthranilate + Pyruvate + H2O (R00985, EC 4.1.3.27). Catalysed by anthranilate synthase component I: trpE (OS670_09235); anthranilate synthase component II: OS670_09230. Alternatively: Chorismate + L-Glutamine <=> Anthranilate + Pyruvate + L-Glutamate (R00986, EC 4.1.3.27). Catalysed by anthranilate synthase component I: trpE; anthranilate synthase component II: OS670_09230.
(2) Anthranilate <=> N-(5-Phospho-D-ribosyl)anthranilate. N-(5-Phospho-D-ribosyl)anthranilate + Diphosphate <=> Anthranilate + 5-Phospho-alpha-D-ribose 1-diphosphate (R01073, EC 2.4.2.18). Catalysed by anthranilate phosphoribosyltransferase: trpD (OS670_09225).
(3) N-(5-Phospho-D-ribosyl)anthranilate <=> 1-(2-Carboxyphenylamino)-1-deoxy-D-ribulose 5-phosphate (R03509, EC 5.3.1.24). Catalysed by phosphoribosylanthranilate isomerase: OS670_05370.
(4) 1-(2-Carboxyphenylamino)-1-deoxy-D-ribulose 5-phosphate <=> Indoleglycerol phosphate. 1-(2-Carboxyphenylamino)-1-deoxy-D-ribulose 5-phosphate <=> Indoleglycerol phosphate + CO2 + H2O (R03508, EC 4.1.1.48). Catalysed by indole-3-glycerol phosphate synthase: trpC (OS670_09220).
(5) Indoleglycerol phosphate <=> L-Tryptophan. L-Serine + Indoleglycerol phosphate <=> L-Tryptophan + D-Glyceraldehyde 3-phosphate + H2O (R02722, EC 4.2.1.20). Catalysed by tryptophan synthase alpha chain: trpA (OS670_12970); tryptophan synthase beta chain: trpB (OS670_12975).

Threonine biosynthesis, aspartate => homoserine => threonine (module M00018, complete in this genome):
(1) L-Aspartate <=> 4-Phospho-L-aspartate. ATP + L-Aspartate <=> ADP + 4-Phospho-L-aspartate (R00480, EC 2.7.2.4). Catalysed by aspartate kinase: OS670_06120, OS670_11375.
(2) 4-Phospho-L-aspartate <=> L-Aspartate 4-semialdehyde. L-Aspartate 4-semialdehyde + Orthophosphate + NADP+ <=> 4-Phospho-L-aspartate + NADPH + H+ (R02291, EC 1.2.1.11). Catalysed by aspartate-semialdehyde dehydrogenase: asd (OS670_05385).
(3) L-Aspartate 4-semialdehyde <=> L-Homoserine. L-Homoserine + NAD+ <=> L-Aspartate 4-semialdehyde + NADH + H+ (R01773, EC 1.1.1.3). Catalysed by homoserine dehydrogenase: OS670_07770. Alternatively: L-Homoserine + NADP+ <=> L-Aspartate 4-semialdehyde + NADPH + H+ (R01775, EC 1.1.1.3). Catalysed by homoserine dehydrogenase: OS670_07770.
(4) L-Homoserine <=> O-Phospho-L-homoserine. ATP + L-Homoserine <=> ADP + O-Phospho-L-homoserine (R01771, EC 2.7.1.39). Catalysed by phosphoserine / homoserine phosphotransferase: thrH (OS670_04160); homoserine kinase type II: OS670_11920.
(5) O-Phospho-L-homoserine <=> L-Threonine. O-Phospho-L-homoserine + H2O <=> L-Threonine + Orthophosphate (R01466, EC 4.2.3.1). Catalysed by threonine synthase: thrC (OS670_07765).

Pantothenate biosynthesis, valine/L-aspartate => pantothenate (module M00119, complete in this genome):
(1) L-Valine <=> 3-Methyl-2-oxobutanoic acid. Reaction R01214 (OS670_10485), as in step 5 of module M00019.
(2) 3-Methyl-2-oxobutanoic acid <=> 2-Dehydropantoate. 5,10-Methylenetetrahydrofolate + 3-Methyl-2-oxobutanoic acid + H2O <=> Tetrahydrofolate + 2-Dehydropantoate (R01226, EC 2.1.2.11). Catalysed by 3-methyl-2-oxobutanoate hydroxymethyltransferase: panB (OS670_17400).
(3) 2-Dehydropantoate <=> (R)-Pantoate. (R)-Pantoate + NADP+ <=> 2-Dehydropantoate + NADPH + H+ (R02472, EC 1.1.1.169). Catalysed by 2-dehydropantoate 2-reductase: OS670_17965.
(4) New starting compound: L-Aspartate <=> beta-Alanine. L-Aspartate <=> beta-Alanine + CO2 (R00489, EC 4.1.1.11). Catalysed by aspartate 1-decarboxylase: OS670_17390.
(5) (R)-Pantoate + beta-Alanine <=> Pantothenate. ATP + (R)-Pantoate + beta-Alanine <=> AMP + Diphosphate + Pantothenate (R02473, EC 6.3.2.1). Catalysed by pantoate--beta-alanine ligase: panC (OS670_17395).

Leucine biosynthesis, 2-oxoisovalerate => 2-oxoisocaproate (module M00432, complete in this genome):
(1) 3-Methyl-2-oxobutanoic acid + Acetyl-CoA <=> alpha-Isopropylmalate. alpha-Isopropylmalate + CoA <=> Acetyl-CoA + 3-Methyl-2-oxobutanoic acid + H2O (R01213, EC 2.3.3.13). Catalysed by 2-isopropylmalate synthase: OS670_17675, leuA (OS670_19215), leuA (OS670_19650).
(2) alpha-Isopropylmalate <=> (2R,3S)-3-Isopropylmalate. alpha-Isopropylmalate <=> 2-Isopropylmaleate + H2O (R03968, EC 4.2.1.33). Catalysed by 3-isopropylmalate/(R)-2-methylmalate dehydratase large subunit: leuC (OS670_05400); 3-isopropylmalate/(R)-2-methylmalate dehydratase small subunit: leuD (OS670_05395). Then: (2R,3S)-3-Isopropylmalate <=> 2-Isopropylmaleate + H2O (R04001, EC 4.2.1.33). Catalysed by 3-isopropylmalate/(R)-2-methylmalate dehydratase large subunit: leuC; 3-isopropylmalate/(R)-2-methylmalate dehydratase small subunit: leuD.
(3) (2R,3S)-3-Isopropylmalate => 4-Methyl-2-oxopentanoate. (2R,3S)-3-Isopropylmalate + NAD+ <=> (2S)-2-Isopropyl-3-oxosuccinate + NADH + H+ (R04426, EC 1.1.1.85). Catalysed by 3-isopropylmalate dehydrogenase: leuB (OS670_05390). Then: 4-Methyl-2-oxopentanoate + CO2 <=> (2S)-2-Isopropyl-3-oxosuccinate (R01652). Non-enzymatic.

dTDP-L-Rha biosynthesis, Glc-1P => dTDP-L-Rha (module M00793, complete in this genome):
(1) D-Glucose 1-phosphate <=> dTDP-glucose. dTTP + D-Glucose 1-phosphate <=> Diphosphate + dTDP-glucose (R02328, EC 2.7.7.24). Catalysed by glucose-1-phosphate thymidylyltransferase: rfbA (OS670_00885), rfbA (OS670_12040).
(2) dTDP-glucose <=> dTDP-4-oxo-6-deoxy-D-glucose. dTDP-glucose <=> dTDP-4-oxo-6-deoxy-D-glucose + H2O (R06513, EC 4.2.1.46). Catalysed by dTDP-glucose 4,6-dehydratase: rfbB (OS670_00880), rfbB (OS670_12035).
(3) dTDP-4-oxo-6-deoxy-D-glucose <=> dTDP-4-dehydro-beta-L-rhamnose (R06514, EC 5.1.3.13). Catalysed by dTDP-4-dehydrorhamnose 3,5-epimerase: rfbC (OS670_12045).
